beta-1,4-D-mannosyl-N-acetyl-D-glucosamine degradation in an organism or community that the file does not name
Subsystem of bin1 (pavan-kumar-s/community_modelling), a genome-scale metabolic model of an organism or community that the file does not name. It holds 3 reactions and 3 genes.

- D-mannose-6-phosphate ⇌ D-fructose-6-phosphate in the cytosol. D-mannose-6-phosphate aldose-ketose-isomerase (EC 5.3.1.8), encoded by NODE_1_1317137_1318309.
- D-mannose-6-phosphate ⇌ D-Mannose1-phosphate in the cytosol. D-Mannose 6-phosphate 1,6-phosphomutase (EC 5.4.2.8, 2.7.5.7), encoded by NODE_1_304592_305962 or NODE_1_293289_294650.
- D-mannose-6-phosphate ⇌ 6-O-phosphonato-beta-D-fructofuranose in the cytosol. D-mannose-6-phosphate aldose-ketose-isomerase (EC 5.3.1.8), encoded by NODE_1_1317137_1318309.